De Novo Triacylglycerol Biosynthesis TG(22:4(7Z,10Z,13Z,16Z)/24:1(15Z)/24:1(15Z)) (SMP0092389, PW093410)

Organism: Rattus norvegicus
Category: Metabolic

Summary:
A triglyceride (TG, triacylglycerol, TAG, or triacylglyceride) is an ester derived from glycerol and three fatty acids. Triglycerides are the main constituents of body fat in humans and other animals, as well as vegetable fat. They are also present in the blood to enable the bidirectional transference of adipose fat and blood glucose from the liver, and are a major component of human skin oils (Wikipedia). De novo biosynthesis of triglycerides is also known as the phosphatidic acid pathway, and it is mainly associated with the liver and adipose tissue. All membrane-localized enzymes are coloured dark green in the image. First, dihydroxyacetone phosphate (or glycerone phosphate) from glycolysis is used by the cytosolic enzyme glycerol-3-phosphate dehydrogenase [NAD(+)] to synthesize sn-glycerol 3-phosphate. Second, the mitochondrial outer membrane enzyme glycerol-3-phosphate acyltransferase esterifies an acyl-group to the sn-1 position of sn-glycerol 3-phosphate to form 1-acyl-sn-glycerol 3-phosphate (lysophosphatidic acid or LPA). The next three steps are localized to the endoplasmic reticulum membrane. The enzyme 1-acyl-sn-glycerol-3-phosphate acyltransferase converts LPA into phosphatidic acid (1,2-diacyl-sn-glycerol 3-phosphate) by esterifying an acyl-group to the sn-2 position of the glycerol backbone. Next, magnesium-dependent phosphatidate phosphatase catalyzes the conversion of phosphatidic acid into diacylglycerol. Last, the enzyme diacylglycerol O-acyltransferase synthesizes triacylglycerol from diacylglycerol and a fatty acyl-CoA.

Reactions:
1. NADH + Dihydroxyacetone phosphate + Hydrogen Ion => NAD + Glycerol 3-phosphate; catalysed by Glycerol-3-phosphate dehydrogenase [NAD(+)], cytoplasmic (Gpd1l)
2. Glycerol 3-phosphate + Adrenoyl-CoA => Coenzyme A + LPA(22:4(7Z,10Z,13Z,16Z)/0:0); catalysed by Glycerol-3-phosphate acyltransferase 2, mitochondrial (Gpat2)
3. Transport: LPA(22:4(7Z,10Z,13Z,16Z)/0:0) [Mitochondrial Outer Membrane] => LPA(22:4(7Z,10Z,13Z,16Z)/0:0) [Endoplasmic Reticulum Membrane]
4. Nervonoyl-CoA + LPA(22:4(7Z,10Z,13Z,16Z)/0:0) => Coenzyme A + PA(22:4(7Z,10Z,13Z,16Z)/24:1(15Z)); catalysed by 1-acylglycerol-3-phosphate O-acyltransferase 1
5. PA(22:4(7Z,10Z,13Z,16Z)/24:1(15Z)) + Water => DG(22:4(7Z,10Z,13Z,16Z)/24:1(15Z)/0:0) + Phosphate; catalysed by Lipin 2
6. Nervonoyl-CoA + DG(22:4(7Z,10Z,13Z,16Z)/24:1(15Z)/0:0) => Coenzyme A + TG(22:4(7Z,10Z,13Z,16Z)/24:1(15Z)/24:1(15Z)); catalysed by Diacylglycerol O-acyltransferase (Dgat1)

Linked pathways:
Glycolysis via Dihydroxyacetone phosphate

Proteins:
Glycerol-3-phosphate dehydrogenase [NAD(+)] (Gpd1l, D3ZAP9); Glycerol-3-phosphate acyltransferase 2, mitochondrial (Gpat2, D3ZI76); 1-acylglycerol-3-phosphate O-acyltransferase 1; Lipin 2; Diacylglycerol O-acyltransferase 1 (Dgat1, Q9ERM3)

Metabolites:
Adrenoyl-CoA; Coenzyme A; DG(22:4(7Z,10Z,13Z,16Z)/24:1(15Z)/0:0); Dihydroxyacetone phosphate; Glycerol 3-phosphate; Hydrogen Ion; LPA(22:4(7Z,10Z,13Z,16Z)/0:0); NAD; NADH; Nervonoyl-CoA; PA(22:4(7Z,10Z,13Z,16Z)/24:1(15Z)); Phosphate; TG(22:4(7Z,10Z,13Z,16Z)/24:1(15Z)/24:1(15Z)); Water